Nostoc-punctiforme (paromita98/RECONSTRUCTION-OF-GENOME-SCALE-METABOLIC-MODEL): (8E,10E)-dodeca-8,10-dienol biosynthesis
Organism: Nostoc punctiforme
54 reactions and 2 genes.

reaction | equation | compartment | EC | gene rule | PMID
Succinyl-CoA:acetyl-CoA C-acyltransferase | CoA + 3-Oxoadipyl-CoA => Acetyl-CoA + Succinyl-CoA | cytosol | 2.3.1.16 | - | -
acetyl-CoA:propanoyl-CoA 2-C-acetyltransferase | Acetyl-CoA + Propionyl-CoA <=> CoA + 2-Methylacetoacetyl-CoA | cytosol | 2.3.1.16 | - | -
butanoyl-CoA:acetyl-CoA C-butanoyltransferase | Acetyl-CoA + Butyryl-CoA <=> CoA + 3-Oxohexanoyl-CoA | cytosol | 2.3.1.16 | - | -
(S)-Hydroxyhexanoyl-CoA:NAD+ oxidoreductase | NAD + (S)-Hydroxyhexanoyl-CoA <=> H+ + NADH + 3-Oxohexanoyl-CoA | cytosol | 1.1.1.35 | NC_010628_1_4313348_4312551 | -
Octanoyl-CoA:acetyl-CoA C-acyltransferase | Acetyl-CoA + Octanoyl-CoA <=> CoA + 3-Oxodecanoyl-CoA | cytosol | 2.3.1.16 | - | -
(S)-Hydroxydecanoyl-CoA:NAD+ oxidoreductase | NAD + (S)-Hydroxydecanoyl-CoA <=> H+ + NADH + 3-Oxodecanoyl-CoA | cytosol | 1.1.1.35 | NC_010628_1_4313348_4312551 | -
myristoyl-CoA:acetylCoA C-myristoyltransferase | Acetyl-CoA + Myristoyl-CoA <=> CoA + 3-Oxopalmitoyl-CoA | cytosol | 2.3.1.16 | - | -
(S)-3-Hydroxyhexadecanoyl-CoA:NAD+ oxidoreductase | NAD + (S)-3-Hydroxyhexadecanoyl-CoA <=> H+ + NADH + 3-Oxopalmitoyl-CoA | cytosol | 1.1.1.35 | NC_010628_1_4313348_4312551 | -
Decanoyl-CoA:acetyl-CoA C-acyltransferase | Acetyl-CoA + Decanoyl-CoA <=> CoA + 3-Oxododecanoyl-CoA | cytosol | 2.3.1.16 | - | -
(S)-3-Hydroxydodecanoyl-CoA:NAD+ oxidoreductase | NAD + (S)-3-Hydroxydodecanoyl-CoA <=> H+ + NADH + 3-Oxododecanoyl-CoA | cytosol | 1.1.1.35 | NC_010628_1_4313348_4312551 | -
Hexanoyl-CoA:acetyl-CoA C-acyltransferase | Acetyl-CoA + Hexanoyl-CoA <=> CoA + 3-Oxooctanoyl-CoA | cytosol | 2.3.1.16 | - | -
(S)-Hydroxyoctanoyl-CoA:NAD+ oxidoreductase | NAD + (S)-Hydroxyoctanoyl-CoA <=> H+ + NADH + 3-Oxooctanoyl-CoA | cytosol | 1.1.1.35 | NC_010628_1_4313348_4312551 | -
rxn03796 | CoA + Benzoyl acetyl-CoA <=> H+ + Acetyl-CoA + Benzoyl-CoA | cytosol | 2.3.1.16 | - | -
Acyl-CoA:acetyl-CoA C-acyltransferase | Acetyl-CoA + Acyl-CoA <=> CoA + 3-Oxoacyl-CoA | cytosol | 2.3.1.16 | - | -
(3S)-3-Hydroxyacyl-CoA:NAD+ oxidoreductase | NAD + (S)-3-Hydroxyacyl-CoA <=> H+ + NADH + 3-Oxoacyl-CoA | cytosol | 1.1.1.35 | NC_010628_1_4313348_4312551 | -
Lauroyl-CoA:acetyl-CoA C-acyltransferase | Acetyl-CoA + Lauroyl-CoA <=> CoA + 3-Oxotetradecanoyl-CoA | cytosol | 2.3.1.16 | - | -
(S)-3-Hydroxytetradecanoyl-CoA:NAD+ oxidoreductase | H+ + NADH + 3-Oxotetradecanoyl-CoA => NAD + (S)-3-Hydroxytetradecanoyl-CoA | cytosol | 1.1.1.35 | NC_010628_1_4313348_4312551 | -
(S)-3-Hydroxytetradecanoyl-CoA hydro-lyase | (S)-3-Hydroxytetradecanoyl-CoA <=> H2O + (2E)-Tetradecenoyl-CoA | cytosol | 4.2.1.17 | - | -
rxn07681 | Acetyl-CoA + OPC6-CoA <=> CoA + 3-Oxo-OPC8-CoA | cytosol | 2.3.1.16 | - | -
rxn07680 | NAD + 3-Hydroxy-OPC8-CoA <=> H+ + NADH + 3-Oxo-OPC8-CoA | cytosol | 1.1.1.35 | NC_010628_1_4313348_4312551 | -
rxn07685 | Acetyl-CoA + OPC4-CoA <=> CoA + 3-Oxo-OPC6-CoA | cytosol | 2.3.1.16 | - | -
rxn07684 | NAD + 3-Hydroxy-OPC6-CoA <=> H+ + NADH + 3-Oxo-OPC6-CoA | cytosol | 1.1.1.35 | NC_010628_1_4313348_4312551 | -
rxn07689 | Acetyl-CoA + (+)-7-Isojasmonic acid CoA <=> CoA + 3-Oxo-OPC4-CoA | cytosol | 2.3.1.16 | - | -
rxn07688 | NAD + 3-Hydroxy-OPC4-CoA <=> H+ + NADH + 3-Oxo-OPC4-CoA | cytosol | 1.1.1.35 | NC_010628_1_4313348_4312551 | -
rxn07727 | Acetyl-CoA + (4Z,7Z,10Z,13Z,16Z,19Z)-Docosahexaenoyl-CoA <=> CoA + (6Z,9Z,12Z,15Z,18Z,21Z)-3-Oxotetracosahexa-6,9,12,15,18,21-enoyl-CoA | cytosol | 2.3.1.16 | - | -
rxn07726 | NAD + (6Z,9Z,12Z,15Z,18Z,21Z)-3-Hydroxytetracosahexa-6,9,12,15,18,21- enoyl-CoA <=> H+ + NADH + (6Z,9Z,12Z,15Z,18Z,21Z)-3-Oxotetracosahexa-6,9,12,15,18,21-enoyl-CoA | cytosol | 1.1.1.35, 1.1.1.211 | NC_010628_1_4313345_4312551 | -
rxn07743 | Acetyl-CoA + (4Z,7Z,10Z,13Z,16Z)-Docosapentaenoyl-CoA <=> CoA + (6Z,9Z,12Z,15Z,18Z)-3-Oxotetracosapenta-6,9,12,15,18-enoyl-CoA | cytosol | 2.3.1.16 | - | -
rxn07742 | NAD + (6Z,9Z,12Z,15Z,18Z)-3-Hydroxytetracosapenta-6,9,12,15,18-enoyl-CoA <=> H+ + NADH + (6Z,9Z,12Z,15Z,18Z)-3-Oxotetracosapenta-6,9,12,15,18-enoyl-CoA | cytosol | 1.1.1.35, 1.1.1.211 | NC_010628_1_4313345_4312551 | -
7-methyl-3-oxo-6-octenoyl-CoA:acetyl-CoA C-acyltransferase | CoA + 7-Methyl-3-oxo-6-octenoyl-CoA <=> Acetyl-CoA + 5-Methylhex-4-enoyl-CoA | cytosol | 2.3.1.16 | - | -
3-methylcrotonyl-CoA:acetyl-CoA C-acyltransferase | CoA + 5-Methyl-3-oxo-4-hexenoyl-CoA <=> H+ + Acetyl-CoA + Dimethylacryloyl-CoA | cytosol | 2.3.1.16 | - | -
3-Hydroxyisopentyl-CoA hydro-lyase | 3-Hydroxyisovaleryl-CoA <=> H2O + H+ + Dimethylacryloyl-CoA | cytosol | 4.2.1.17 | - | -
3-Hydroxypropionyl-CoA hydro-lyase | 3-Hydroxypropanoyl-CoA <=> H2O + Acrylyl-CoA | cytosol | 4.2.1.116 | - | -
(S)-3-Hydroxydodecanoyl-CoA hydro-lyase | (S)-3-Hydroxydodecanoyl-CoA <=> H2O + (2E)-Dodecenoyl-CoA | cytosol | 4.2.1.17 | - | -
(2S,3S)-3-Hydroxy-2-methylbutanoyl-CoA hydro-liase | 2-methyl-3-hydroxy-butyryl-CoA <=> H2O + Tiglyl-CoA | cytosol | 4.2.1.17 | - | -
Enoyl-CoA-hydratase-1 | H2O + H+ + Tiglyl-CoA <=> 3-Hydroxy-2-methyl-butyryl-CoA | cytosol | 4.2.1.17 | - | -
(S)-3-Hydroxyisobutyryl-CoA hydro-lyase | H2O + Methacrylyl-CoA <=> (S)-3-Hydroxyisobutyryl-CoA | cytosol | 4.2.1.17 | - | -
(S)-3-Hydroxyhexadecanoyl-CoA hydro-lyase | (S)-3-Hydroxyhexadecanoyl-CoA <=> H2O + (2E)-Hexadecenoyl-CoA | cytosol | 4.2.1.17 | - | -
(S)-Hydroxydecanoyl-CoA hydro-lyase | (S)-Hydroxydecanoyl-CoA <=> H2O + (2E)-Decenoyl-CoA | cytosol | 4.2.1.17 | - | -
(S)-Hydroxyoctanoyl-CoA hydro-lyase | (S)-Hydroxyoctanoyl-CoA <=> H2O + (2E)-Octenoyl-CoA | cytosol | 4.2.1.17 | - | -
(S)-Hydroxyhexanoyl-CoA hydro-lyase | (S)-Hydroxyhexanoyl-CoA <=> H2O + (2E)-Hexenoyl-CoA | cytosol | 4.2.1.17 | - | -
Hexanoyl-CoA:(acceptor) 2,3-oxidoreductase | H+ + FAD + Hexanoyl-CoA <=> FADH2 + (2E)-Hexenoyl-CoA | cytosol | 1.3.8.1 | - | -
acetyl-CoA C-acyltransferase, putative / 3-ketoacyl-CoA thiolase, putative | CoA + 3alpha,7alpha-Dihydroxy-5beta-24-oxocholestanoyl-CoA => Propionyl-CoA + Chenodeoxyglycocholoyl-CoA | cytosol | 2.3.1.16 | - | -
cis-2-Methyl-5-isopropylhexa-2,5-dienoyl-CoA hydro-lyase | H2O + cis-2-Methyl-5-isopropylhexa-2,5-dienoyl-CoA <=> 3-Hydroxy-2,6-dimethyl-5-methylene-heptanoyl-CoA | cytosol | 4.2.1.17 | - | -
trans-2-Methyl-5-isopropylhexa-2,5-dienoyl-CoA hydro-lyase | H2O + trans-2-Methyl-5-isopropylhexa-2,5-dienoyl-CoA <=> 3-Hydroxy-2,6-dimethyl-5-methylene-heptanoyl-CoA | cytosol | 4.2.1.17 | - | -
(3S)-3-hydroxyacyl-CoA hydro-lyase | H2O + 5-Carboxy-2-pentenoyl-CoA <=> H+ + (3S)-3-Hydroxyadipyl-CoA | cytosol | 4.2.1.17 | - | -
(3S)-3-Hydroxyacyl-CoA hydro-lyase | (S)-3-Hydroxyacyl-CoA <=> H2O + trans-2-Enoyl-CoA | cytosol | 4.2.1.17 | - | -
(3R)-3-Hydroxyacyl-CoA hydro-lyase | (R)-3-Hydroxyacyl-CoA <=> H2O + cis-2,3-Dehydroacyl-CoA | cytosol | 4.2.1.17 | - | -
rxn07679 | 3-Hydroxy-OPC8-CoA <=> H2O + trans-2-Enoyl-OPC8-CoA | cytosol | 4.2.1.17 | - | -
rxn07683 | 3-Hydroxy-OPC6-CoA <=> H2O + trans-2-Enoyl-OPC6-CoA | cytosol | 4.2.1.17 | - | -
rxn07687 | 3-Hydroxy-OPC4-CoA <=> H2O + trans-2-Enoyl-OPC4-CoA | cytosol | 4.2.1.17 | - | -
3-hydroxy-5-methylhex-4-enoyl-CoA hydro-lyase | H2O + (2E)-5-Methylhexa-2,4-dienoyl-CoA <=> 3-Hydroxy-5-methylhex-4-enoyl-CoA | cytosol | 4.2.1.17 | - | -
3-hydroxyacyl-CoA dehydratase (3-hydroxyoctadecanoyl-CoA) | (S)-3-Hydroxyoctadecanoyl-CoA <=> H2O + (2E)-Octadecenoyl-CoA | cytosol | 4.2.1.17 | - | -
3-ketoacyl-CoA thiolase | CoA + 3-Oxostearoyl-CoA => H+ + Acetyl-CoA + Palmitoyl-CoA | cytosol | 2.3.1.16 | - | -
Enoyl-CoA hydratase | H2O + H+ + Methacrylyl-CoA <=> 3-Hydroxyisobutyryl-CoA | cytosol | 4.2.1.17 | - | -

Genes: NC_010628_1_4313348_4312551, NC_010628_1_4313345_4312551